A KEGG organism pathway
Organism: Pteropus vampyrus (Indian flying fox) (Eukaryotes > Animals > Mammals > Chiroptera)
Genes are placed on KEGG's reference pathway by orthology. The organism may not use every step.

Interactions and regulation (reference wiring, genes placed by orthology):
- [Protein]-N(epsilon)-(carboxymethyl)lysine/[Protein]-N(epsilon)-(carboxyethyl)lysine/[Protein]-pyrraline activates OLR1 and AGER.
- AGER indirectly activates Hydrogen peroxide/Superoxide.
- AGER indirectly activates the complex of RAC1 + NOX1/120622444 [CYBB] + 120622893 [CYBA] + NCF1 + NCF2 + NCF4.
- The complex of RAC1 + NOX1/120622444 [CYBB] + 120622893 [CYBA] + NCF1 + NCF2 + NCF4 activates Hydrogen peroxide/Superoxide.
- Hydrogen peroxide/Superoxide indirectly activates SRC.
- SRC activates RAC1, CDC42 and HRAS/KRAS/NRAS.
- SRC indirectly activates JAK2.
- JAK2 activates STAT3 by phosphorylation.
- HRAS/KRAS/NRAS activates MAPK1/MAPK3 and MAPK13 group (MAPK13, MAPK14, MAPK12, MAPK11).
- MAPK13 group indirectly activates NFKB1/RELA.
- NFKB1/RELA represses expression of NOS3 and BCL2.
- NFKB1/RELA activates SELE, 120617677 [SELP], ICAM1, VCAM1, 120620906 [CCL2]/120620907 [CCL2], CXCL8, MMP9/120599686 [MMP3], FAS, IL1B, IL6 and TNF.
- MAPK1/MAPK3 indirectly activates NFKB1/RELA.
- CDC42 activates MAP2K4/MAP2K7 and MAP2K3/MAP2K6.
- MAP2K3/MAP2K6 activates MAPK13 group by phosphorylation.
- MAP2K4/MAP2K7 activates MAPK10/MAPK8/MAPK9 by phosphorylation.
- MAPK10/MAPK8/MAPK9 activates FOS/JUN by phosphorylation.
- FOS/JUN induces expression of 120620906 [CCL2]/120620907 [CCL2], ICAM1 and CXCL8.
- RAC1 activates MAP2K4/MAP2K7 and MAP2K3/MAP2K6.
- OLR1 activates ROCK2.
- OLR1 binds ARHGEF1.
- OLR1 indirectly activates MAPK10/MAPK8/MAPK9, PRKCA and the complex of RAC1 + NOX1/120622444 [CYBB] + 120622893 [CYBA] + NCF1 + NCF2 + NCF4.
- ARHGEF1 activates RHOA.
- RHOA activates ROCK2.
- ROCK2 inhibits NOS3 by phosphorylation.
- PRKCA indirectly activates POU2F2/POU2F3/POU2F1.
- POU2F2/POU2F3/POU2F1 induces expression of OLR1, CD40 and CD40LG.
- POU2F2/POU2F3/POU2F1 represses expression of 120597850 [CYP1A1]/120621913 [CYP2J].
- MAPK10/MAPK8/MAPK9 indirectly inhibits SOD2.
- PIK3CB group (PIK3CB, PIK3CD, PIK3CA, PIK3R2, PIK3R1, 120620206 [PIK3R1_2_3]) activates Phosphatidylinositol-3,4,5-trisphosphate.
- Phosphatidylinositol-3,4,5-trisphosphate activates AKT2/AKT1/AKT3.
- AKT2/AKT1/AKT3 activates BCL2L1 and BCL2.
- AKT2/AKT1/AKT3 activates NOS3 by phosphorylation.
- AKT2/AKT1/AKT3 inhibits BAX and BAD by phosphorylation.
- HSPD1 group (HSPD1, HSPA8, HSPA1B, HSPA1A, HSPA2, HSPA4, HSP90AB1, HSP90AA1, HSP90B1, 120618911 [HSPA1_6_8]) activates TLR2.
- TLR2 activates the complex of MYD88 + 120610445 [TIRAP].
- NCF1 indirectly activates Hydrogen peroxide/Superoxide.
- 120603378 [LBP]/120603650 [LBP] binds CD14.
- CD14 activates TLR4.
- TLR4 activates the complex of MYD88 + 120610445 [TIRAP] and TICAM2.
- TICAM2 activates TICAM1.
- TICAM1 activates the complex of TRAF3 + MIB1/MIB2.
- The complex of TRAF3 + MIB1/MIB2 activates TANK.
- TANK activates the complex of TBK1 + IKBKE.
- The complex of TBK1 + IKBKE activates IRF7 and IRF3 by phosphorylation.
- IRF7 induces expression of IFNB1 group (IFNB1, 120589528 [IFNA], 120589531 [IFNA], 120605312 [IFNA], 120606426 [IFNA], 120617124 [IFNA]).
- IRF3 induces expression of IFNB1 group.
- LY96 binds TLR4.
- MYD88 activates the complex of IRAK1 + TRAF6 + IRAK4.
- TRAF6 activates the complex of MAP3K7 + TAB1 + TAB2.
- MAP3K7 activates CHUK/IKBKB/IKBKG, MAP2K3/MAP2K6 and MAP2K4/MAP2K7 by phosphorylation.
- CHUK/IKBKB/IKBKG phosphorylates NFKBIA.
- NFKB1/RELA induces expression of SELE, 120617677 [SELP], ICAM1, VCAM1, 120620906 [CCL2]/120620907 [CCL2], CXCL8, MMP9/120599686 [MMP3], FAS, IL1B, IL6 and TNF.
- CD36 binds LYN.
- LYN activates PTK2 and VAV3/VAV1/VAV2.
- VAV3/VAV1/VAV2 activates RAC1.
- RAC1 activates the complex of NOX1/120622444 [CYBB] + 120622893 [CYBA] + NCF1 + NCF2 + NCF4.
- The complex of PPARG + RXRA/RXRB/RXRG induces expression of CD36 and PPARG.
- TLR2/TLR4/TLR6 activates the complex of MYD88 + 120610445 [TIRAP].
- TLR2/TLR4/TLR6 indirectly activates MAPK1/MAPK3.
- MAPK1/MAPK3 indirectly activates RAP1A/RAP1B.
- RAP1A/RAP1B activates RAC1.
- OLR1 indirectly activates the complex of NOX1/120622444 [CYBB] + 120622893 [CYBA] + NCF1 + NCF2 + NCF4.
- 120622893 [CYBA] activates Hydrogen peroxide/Superoxide.
- Hydrogen peroxide/Superoxide indirectly activates NFKB1/RELA.
- NFKB1/RELA induces expression of 120620883 [CCL5], 120620876 [CCL3]/120620878 [CCL3], 120588200 [CXCL1_2_3]/120588202 [CXCL1_2_3]/120588203 [CXCL1_2_3], IL12A/IL12B, NLRP3, IL18 and OLR1.
- MYD88 activates the complex of IRAK1 + TRAF6 + IRAK4.
- Calcium cation activates CAMK2A group (CAMK2A, CAMK2D, CAMK2B, CAMK2G).
- CAMK2A group indirectly activates Hydrogen peroxide.
- TRAF6 activates the complex of MAP3K7 + TAB1 + TAB2.
- The complex of MAP3K7 + TAB1 + TAB2 activates CHUK/IKBKB/IKBKG by phosphorylation.
- NFKBIA dissociates from NFKB1/RELA.
- HSPA5 inhibits ATF6, EIF2AK3 and ERN1.
- ERN1 activates TRAF2.
- TRAF2 activates MAP3K7, MAP3K5 and XBP1.
- MAP3K5 activates MAPK10/MAPK8/MAPK9 by phosphorylation.
- MAP3K7 indirectly activates NFKB1/RELA.
- EIF2AK3 activates EIF2S1.
- EIF2S1 activates ATF4.
- ATF4 induces expression of DDIT3.
- DDIT3 induces expression of ERO1A.
- ERO1A indirectly activates ITPR1.
- NLRP3 binds PYCARD.
- PYCARD binds 120599661 [CASP1].
- 120599661 [CASP1] activates 120599661 [CASP1].
- 120599661 [CASP1] activates IL1B and IL18.
- TNFSF10 activates 120606644 [TNFRSF10A_B]/120606646 [TNFRSF10A_B].
- 120606644 [TNFRSF10A_B]/120606646 [TNFRSF10A_B] indirectly activates CASP8.
- CASP8 activates BID, CASP6, CASP3 and CASP7.
- VLDLR activates PIK3CB group.
- Phosphatidylinositol-3,4,5-trisphosphate activates PDPK1 and PLCB2 group (PLCB2, PLCB3, PLCB4, PLCB1, PLCG1).
- PLCB2 group activates D-myo-Inositol 1,4,5-trisphosphate.
- PDPK1 activates AKT2/AKT1/AKT3.
- AKT2/AKT1/AKT3 inhibits GSK3B by phosphorylation.
- GSK3B inhibits NFATC1/NFATC2/NFATC3 by phosphorylation.
- Calcium cation binds CALML4 group (CALML4, CALM3, CALM1, CALM2, 120608993 [CALM]).
- CALML4 group activates PPP3CA group (PPP3CA, PPP3CC, PPP3CB, PPP3R1, PPP3R2).
- PPP3CA group activates NFATC1/NFATC2/NFATC3 by dephosphorylation.
- TNF activates TNFRSF1A.
- TNFRSF1A indirectly activates CASP8.
- FASLG activates FAS.
- FAS indirectly activates CASP8.
- OLR1 indirectly inhibits BCL2.
- OLR1 indirectly induces expression of BAX.
- BCL2 inhibits BAX.
- 120597089 [CYC]/120602359 [CYC] activates CASP9.
- 120597089 [CYC]/120602359 [CYC] binds APAF1.
- CASP9 activates CASP6, CASP3 and CASP7.

Genes:
- PIK3CB (120582132): phosphatidylinositol 4,5-bisphosphate 3-kinase catalytic subunit beta isoform isoform X1 [K00922; EC 2.7.1.153]
- PIK3CD (120585845): LOW QUALITY PROTEIN: phosphatidylinositol 4,5-bisphosphate 3-kinase catalytic subunit delta isoform [K00922; EC 2.7.1.153]
- PIK3CA (120596984): LOW QUALITY PROTEIN: phosphatidylinositol 4,5-bisphosphate 3-kinase catalytic subunit alpha isoform [K00922; EC 2.7.1.153]
- PLCG1 (120603668): 1-phosphatidylinositol 4,5-bisphosphate phosphodiesterase gamma-1 isoform X1 [K01116; EC 3.1.4.11]
- 120599661: caspase 1 [K01370; EC 3.4.22.36]
- 120599686: matrix metalloproteinase-3 (stromelysin 1, progelatinase) [K01394; EC 3.4.24.17]
- MMP9 (120603391): matrix metalloproteinase-9 [K01403; EC 3.4.24.35]
- APAF1 (120611595): apoptotic protease-activating factor 1 [K02084]
- BAD (120600645): bcl2-associated agonist of cell death [K02158]
- BAX (120606950): apoptosis regulator BAX isoform X1 [K02159]
- BCL2 (120584396): apoptosis regulator Bcl-2 [K02161]
- CALML4 (120604475): calmodulin-like protein 4 isoform X1 [K02183]
- 120608993: calmodulin-alpha-like isoform X1 [K02183]
- CALM3 (120617886): calmodulin-3 [K02183]
- CALM1 (120619605): calmodulin-1 [K02183]
- CALM2 (120621675): calmodulin-2 isoform X1 [K02183]
- CASP3 (120618435): caspase-3 isoform X1 [K02187; EC 3.4.22.56]
- NFKB1 (120591230): nuclear factor NF-kappa-B p105 subunit isoform X1 [K02580]
- PIK3R2 (120606549): phosphatidylinositol 3-kinase regulatory subunit beta [K02649]
- PIK3R1 (120608247): phosphatidylinositol 3-kinase regulatory subunit alpha isoform X1 [K02649]
- 120620206: phosphoinositide-3-kinase regulatory subunit alpha/beta/delta [K02649]
- PRKCA (120600384): protein kinase C alpha type [K02677; EC 2.7.11.13]
- HRAS (120584662): GTPase HRas isoform X1 [K02833]
- GSK3B (120586669): glycogen synthase kinase-3 beta isoform X1 [K03083; EC 2.7.11.26]
- TNF (120618944): tumor necrosis factor [K03156]
- TNFRSF1A (120611633): tumor necrosis factor receptor superfamily member 1A [K03158]
- CD40 (120603392): tumor necrosis factor receptor superfamily member 5 [K03160]
- CD40LG (120612438): CD40 ligand [K03161]
- TRAF2 (120599784): TNF receptor-associated factor 2 isoform X1 [K03173; EC 2.3.2.27]
- TRAF3 (120619723): TNF receptor-associated factor 3 isoform X1 [K03174]
- TRAF6 (120606104): TNF receptor-associated factor 6 [K03175; EC 2.3.2.27]
- EIF2S1 (120612759): eukaryotic translation initiation factor 2 subunit 1 [K03237]
- HSPA8 (120612399): heat shock cognate 71 kDa protein isoform X1 [K03283]
- HSPA1B (120618906): heat shock 70 kDa protein 1B [K03283]
- HSPA1A (120618910): heat shock 70 kDa protein 1A [K03283]
- 120618911: heat shock 70 kDa protein 1-like [K03283]
- HSPD1 (120587723): 60 kDa heat shock protein, mitochondrial [K04077; EC 5.6.1.7]
- HSP90AB1 (120596182): heat shock protein HSP 90-beta [K04079]
- HSP90AA1 (120619712): heat shock protein HSP 90-alpha [K04079]
- PPP3CA (120591098): serine/threonine-protein phosphatase 2B catalytic subunit alpha isoform isoform X1 [K04348; EC 3.1.3.16]
- PPP3CC (120606631): LOW QUALITY PROTEIN: serine/threonine-protein phosphatase 2B catalytic subunit gamma isoform [K04348; EC 3.1.3.16]
- PPP3CB (120609542): serine/threonine-protein phosphatase 2B catalytic subunit beta isoform isoform X1 [K04348; EC 3.1.3.16]
- RAP1A (120585025): ras-related protein Rap-1A [K04353]
- MAPK1 (120606851): mitogen-activated protein kinase 1 isoform X1 [K04371; EC 2.7.11.24]
- MAPK3 (120620121): LOW QUALITY PROTEIN: mitogen-activated protein kinase 3 [K04371; EC 2.7.11.24]
- ATF4 (120602997): cyclic AMP-dependent transcription factor ATF-4 [K04374]
- FOS (120619517): proto-oncogene c-Fos [K04379]
- FASLG (120617668): tumor necrosis factor ligand superfamily member 6 [K04389]
- FAS (120609345): tumor necrosis factor receptor superfamily member 6 isoform X1 [K04390]
- CD14 (120581412): monocyte differentiation antigen CD14 [K04391]
- RAC1 (120616613): ras-related C3 botulinum toxin substrate 1 isoform X1 [K04392]
- CDC42 (120596202): cell division control protein 42 homolog isoform X1 [K04393]
- CASP6 (120591218): caspase-6 isoform X1 [K04396; EC 3.4.22.59]
- CASP7 (120609077): caspase-7 isoform X1 [K04397; EC 3.4.22.60]
- CASP8 (120587528): caspase-8 [K04398; EC 3.4.22.61]
- CASP9 (120585783): caspase-9 [K04399; EC 3.4.22.62]
- TAB1 (120603000): TGF-beta-activated kinase 1 and MAP3K7-binding protein 1 [K04403]
- TAB2 (120589386): TGF-beta-activated kinase 1 and MAP3K7-binding protein 2 isoform X1 [K04404]
- MAP3K5 (120615779): mitogen-activated protein kinase kinase kinase 5 [K04426; EC 2.7.11.25]
- MAP3K7 (120595002): mitogen-activated protein kinase kinase kinase 7 isoform X1 [K04427; EC 2.7.11.25]
- MAP2K4 (120589749): dual specificity mitogen-activated protein kinase kinase 4 isoform X1 [K04430; EC 2.7.12.2]
- MAP2K7 (120598851): dual specificity mitogen-activated protein kinase kinase 7 isoform X1 [K04431; EC 2.7.12.2]
- MAP2K3 (120589895): dual specificity mitogen-activated protein kinase kinase 3 isoform X1 [K04432; EC 2.7.12.2]
- MAP2K6 (120600014): dual specificity mitogen-activated protein kinase kinase 6 isoform X1 [K04433; EC 2.7.12.2]
- MAPK10 (120588349): mitogen-activated protein kinase 10 isoform X1 [K04440; EC 2.7.11.24]
- MAPK8 (120609636): mitogen-activated protein kinase 8 isoform X1 [K04440; EC 2.7.11.24]
- MAPK9 (120616614): mitogen-activated protein kinase 9 isoform X1 [K04440; EC 2.7.11.24]
- MAPK13 (120597571): mitogen-activated protein kinase 13 [K04441; EC 2.7.11.24]
- MAPK14 (120597692): mitogen-activated protein kinase 14 isoform X1 [K04441; EC 2.7.11.24]
- MAPK12 (120602825): mitogen-activated protein kinase 12 isoform X1 [K04441; EC 2.7.11.24]
- MAPK11 (120602826): mitogen-activated protein kinase 11 isoform X1 [K04441; EC 2.7.11.24]
- NFATC1 (120583821): nuclear factor of activated T-cells, cytoplasmic 1 isoform X1 [K04446]
- JAK2 (120619063): tyrosine-protein kinase JAK2 [K04447; EC 2.7.10.2]
- JUN (120621837): transcription factor AP-1 [K04448]
- TP53 (120589680): cellular tumor antigen p53 isoform X1 [K04451]
- DDIT3 (120604962): DNA damage-inducible transcript 3 protein isoform X1 [K04452]
- AKT2 (120595669): RAC-beta serine/threonine-protein kinase isoform X1 [K04456; EC 2.7.11.1]
- AKT1 (120613959): RAC-alpha serine/threonine-protein kinase isoform X1 [K04456; EC 2.7.11.1]
- AKT3 (120619079): RAC-gamma serine/threonine-protein kinase isoform X1 [K04456; EC 2.7.11.1]
- CHUK (120609204): inhibitor of nuclear factor kappa-B kinase subunit alpha isoform X1 [K04467; EC 2.7.11.10]
- RHOA (120582355): transforming protein RhoA [K04513]
- CAMK2A (120581548): calcium/calmodulin-dependent protein kinase type II subunit alpha [K04515; EC 2.7.11.17]
- CAMK2D (120589350): calcium/calmodulin-dependent protein kinase type II subunit delta [K04515; EC 2.7.11.17]
- CAMK2B (120589558): calcium/calmodulin-dependent protein kinase type II subunit beta isoform X1 [K04515; EC 2.7.11.17]
- CAMK2G (120609540): calcium/calmodulin-dependent protein kinase type II subunit gamma isoform X1 [K04515; EC 2.7.11.17]
- IL1B (120593744): interleukin-1 beta [K04519]
- SOD2 (120611437): superoxide dismutase [Mn], mitochondrial [K04564; EC 1.15.1.1]
- BCL2L1 (120603516): bcl-2-like protein 1 isoform X1 [K04570]
- STAT3 (120611101): signal transducer and activator of transcription 3 isoform X1 [K04692]
- TNFSF10 (120604392): tumor necrosis factor ligand superfamily member 10 [K04721]
- 120606644: tumor necrosis factor receptor superfamily member 10A/B [K04722]
- 120606646: tumor necrosis factor receptor superfamily member 10A/B [K04722]
- BID (120607361): BH3-interacting domain death agonist isoform X1 [K04726]
- MYD88 (120586750): myeloid differentiation primary response protein MyD88 isoform X1 [K04729]
- IRAK1 (120605933): interleukin-1 receptor-associated kinase 1 [K04730; EC 2.7.11.1]
- IRAK4 (120618259): interleukin-1 receptor-associated kinase 4 isoform X1 [K04733; EC 2.7.11.1]
- NFKBIA (120620765): NF-kappa-B inhibitor alpha [K04734]
- RELA (120584840): transcription factor p65 [K04735]
- ITPR1 (120582429): inositol 1,4,5-trisphosphate receptor type 1 isoform X1 [K04958]
- 120603378: lipopolysaccharide-binding protein-like [K05399]
- 120603650: lipopolysaccharide-binding protein [K05399]
- LY96 (120585510): lymphocyte antigen 96 isoform X1 [K05400]
- 120610445: toll-interleukin 1 receptor (TIR) domain-containing adaptor protein [K05403]
- IL6 (120602335): interleukin-6 isoform X1 [K05405]
- IL12A (120598918): interleukin-12 subunit alpha [K05406]
- 120620876: C-C motif chemokine 3-like [K05408]
- 120620878: C-C motif chemokine 3 [K05408]
- TICAM2 (120590842): TIR domain-containing adapter molecule 2 [K05409]
- TBK1 (120605013): serine/threonine-protein kinase TBK1 [K05410; EC 2.7.11.10]
- IRF3 (120615538): interferon regulatory factor 3 isoform X1 [K05411]
- 120589528: interferon alpha-1-like [K05414]
- 120589531: interferon alpha-5-like [K05414]
- 120605312: interferon alpha-4-like [K05414]
- 120606426: interferon alpha-1-like [K05414]
- 120617124: interferon alpha-1-like [K05414]
- IFNB1 (120605473): interferon beta [K05415]
- IL12B (120614142): interleukin-12 subunit beta [K05425]
- IL18 (120621996): interleukin-18 [K05482]
- 120588200: growth-regulated protein homolog gamma-like [K05505]
- 120588202: growth-regulated protein homolog gamma-like [K05505]
- 120588203: growth-regulated protein homolog gamma-like [K05505]
- NFE2L2 (120597087): LOW QUALITY PROTEIN: nuclear factor erythroid 2-related factor 2 [K05638]
- ABCA1 (120608703): ATP-binding cassette, subfamily A (ABC1), member 1 [K05641]
- ABCG1 (120598909): ATP-binding cassette, subfamily G (WHITE), member 1 [K05679]
- SRC (120603636): proto-oncogene tyrosine-protein kinase Src [K05704; EC 2.7.10.2]
- PTK2 (120588751): focal adhesion kinase 1 isoform X1 [K05725; EC 2.7.10.2]
- VAV3 (120584964): guanine nucleotide exchange factor VAV3 isoform X1 [K05730]
- VAV1 (120615458): proto-oncogene vav isoform X1 [K05730]
- VAV2 (120618875): guanine nucleotide exchange factor VAV2 isoform X1 [K05730]
- TICAM1 (120615407): TIR domain-containing adapter molecule 1 [K05842]
- LYN (120607236): tyrosine-protein kinase Lyn isoform X1 [K05854; EC 2.7.10.2]
- PLCB2 (120587190): 1-phosphatidylinositol 4,5-bisphosphate phosphodiesterase beta-2 [K05858; EC 3.1.4.11]
- PLCB3 (120600630): 1-phosphatidylinositol 4,5-bisphosphate phosphodiesterase beta-3 [K05858; EC 3.1.4.11]
- PLCB4 (120611916): 1-phosphatidylinositol 4,5-bisphosphate phosphodiesterase beta-4 [K05858; EC 3.1.4.11]
- PLCB1 (120611973): LOW QUALITY PROTEIN: 1-phosphatidylinositol 4,5-bisphosphate phosphodiesterase beta-1 [K05858; EC 3.1.4.11]
- CD36 (120591746): platelet glycoprotein 4 [K06259]
- PPP3R1 (120594548): calcineurin subunit B type 1 [K06268]
- PPP3R2 (120596960): calcineurin subunit B type 2 [K06268]
- PDPK1 (120620273): 3-phosphoinositide-dependent protein kinase 1 isoform X1 [K06276; EC 2.7.11.1]
- ICAM1 (120610878): intercellular adhesion molecule 1 [K06490]
- SELE (120617755): E-selectin [K06494]
- 120617677: P-selectin [K06496]
- VCAM1 (120607843): vascular cell adhesion protein 1 isoform X1 [K06527]
- IKBKB (120595665): inhibitor of nuclear factor kappa-B kinase subunit beta isoform X1 [K07209; EC 2.7.11.10]
- IKBKG (120605919): NF-kappa-B essential modulator isoform X1 [K07210]
- IKBKE (120617936): inhibitor of nuclear factor kappa-B kinase subunit epsilon isoform X1 [K07211; EC 2.7.11.10]
- 120597850: cytochrome P450 1A1 [K07408; EC 1.14.14.1]
- 120621913: cytochrome P450 family 2 subfamily J [K07418; EC 1.14.14.1, 1.14.14.73, 1.14.14.74, 1.14.14.75]
- KRAS (120618351): GTPase KRas isoform X1 [K07827]
- NRAS (120585069): GTPase NRas isoform X1 [K07828]
- RAP1B (120605040): ras-related protein Rap-1b [K07836]
- NOX1 (120611567): NADPH oxidase 1 isoform X1 [K08008]
- 120622893: cytochrome b-245, alpha polypeptide [K08009]
- NCF2 (120617574): neutrophil cytosolic factor 2 [K08010]
- NCF1 (120591575): neutrophil cytosol factor 1 isoform X1 [K08011]
- NCF4 (120614858): neutrophil cytosolic factor 4 [K08012]
- RXRA (120606417): retinoic acid receptor RXR-alpha [K08524]
- RXRB (120597645): retinoid X receptor beta [K08525]
- RXRG (120617723): retinoid X receptor gamma [K08526]
- PPARG (120621474): peroxisome proliferator-activated receptor gamma isoform X1 [K08530]
- 120597089: cytochrome c [K08738]
- 120602359: cytochrome c [K08738]
- APOA1 (120622022): apolipoprotein A-I [K08757]
- APOA4 (120622020): apolipoprotein A-IV [K08760]
- OLR1 (120611718): oxidized low-density lipoprotein receptor 1 isoform X1 [K08763]
- ERN1 (120600114): serine/threonine-protein kinase/endoribonuclease IRE1 isoform X1 [K08852; EC 2.7.11.1, 3.1.26.-]
- EIF2AK3 (120594611): eukaryotic translation initiation factor 2-alpha kinase 3 isoform X1 [K08860; EC 2.7.11.1]
- XBP1 (120601994): LOW QUALITY PROTEIN: X-box-binding protein 1 [K09027]
- ATF6 (120584186): cyclic AMP-dependent transcription factor ATF-6 alpha isoform X1 [K09054]
- POU2F2 (120592379): POU domain transcription factor, class 2 [K09364]
- POU2F3 (120606006): POU domain transcription factor, class 2 [K09364]
- POU2F1 (120617705): POU domain transcription factor, class 2 [K09364]
- IRF7 (120584660): interferon regulatory factor 7 isoform X1 [K09447]
- HSP90B1 (120614942): endoplasmin [K09487]
- HSPA4 (120581279): heat shock 70 kDa protein 4 [K09489]
- HSPA5 (120601748): endoplasmic reticulum chaperone BiP [K09490; EC 5.6.1.10]
- CXCL8 (120588198): interleukin-8 isoform X1 [K10030]
- TLR2 (120613273): toll-like receptor 2 [K10159]
- TLR4 (120605781): toll-like receptor 4 isoform X1 [K10160]
- TLR6 (120591224): toll-like receptor 6 [K10169]
- MIB1 (120587660): E3 ubiquitin-protein ligase mind-bomb [K10645; EC 2.3.2.27]
- MIB2 (120614106): E3 ubiquitin-protein ligase mind-bomb [K10645; EC 2.3.2.27]
- ERO1A (120604424): ERO1-like protein alpha isoform X1 [K10950; EC 1.8.4.-]
- ARHGEF1 (120592367): Rho guanine nucleotide exchange factor 1 [K12330]
- LDLR (120610833): low-density lipoprotein receptor [K12473]
- 120620883: C-C motif chemokine 5 [K12499]
- TANK (120597198): TRAF family member-associated NF-kappa-B activator isoform X1 [K12650]
- PYCARD (120620052): apoptosis-associated speck-like protein containing a CARD [K12799]
- NLRP3 (120620477): NACHT, LRR and PYD domains-containing protein 3 [K12800]
- NOS3 (120601518): LOW QUALITY PROTEIN: nitric oxide synthase, endothelial [K13242; EC 1.14.13.39]
- APOB (120621906): apolipoprotein B-100 isoform X1 [K14462]
- 120620906: LOW QUALITY PROTEIN: eotaxin-like [K14624]
- 120620907: C-C motif chemokine 2-like [K14624]
- NFATC2 (120603824): nuclear factor of activated T-cells, cytoplasmic 2 isoform X1 [K17332]
- NFATC3 (120593904): nuclear factor of activated T-cells, cytoplasmic 3 isoform X1 [K17333]
- ROCK2 (120621957): rho-associated protein kinase 2 [K17388; EC 2.7.11.39]
- AGER (120618880): advanced glycosylation end product-specific receptor isoform X1 [K19722]
- VLDLR (120621534): very low-density lipoprotein receptor [K20053]
- 120622444: NADPH oxidase 2 [K21421; EC 1.-.-.-]
- HSPA2 (120612741): heat shock-related 70 kDa protein 2 [K26598]

This pathway is Lipid and atherosclerosis - Pteropus vampyrus (Indian flying fox).
KEGG pathway pgig05417
Class: Human Diseases > Cardiovascular disease

Atherosclerosis is a chronic inflammatory disease marked by a narrowing of the arteries from lipid-rich plaques present within the walls of arterial blood vessels. It represents the root cause of the majority of cardiovascular diseases (CVDs) and their complications, including conditions such as coronary artery disease, myocardial infarction and stroke.  An elevated level of low density lipoprotein (LDL) cholesterol constitutes a major risk factor for genesis of atherosclerosis. LDL can accumulate within the blood vessel wall and undergo modification by oxidation. Oxidized LDL (oxLDL) leads to endothelial dysfunction leading to expression of adhesion molecules and recruitment of monocyte in subendothelial space. The monocytes proliferate, differentiate into macrophages, and take up the lipoproteins, forming cholesterol-engorged "foam cells." With the time, the foam cells die, leaving a 'necrotic core' of crystalline cholesterol and cell debris. Smooth muscle cells proliferate and migrate into the region, laying down a protective cap over the lesion. Lectin-like oxidized low-density lipoprotein receptor-1 (LOX-1), which mediates the recognition and internalization of oxLDL, is involved in all of these events critical in the pathogenesis of atherosclerosis.
